NP_bin_50_pep (JianfengLiu1/Biohydrogen_GEMs_iMeta): Oxidative Phosphorylation
Organism: an organism or community that the file does not name
5 reactions and 3 genes.
The model file names no subsystems; reactions are grouped by the subsystem or pathway that their identifiers have in BiGG, VMH, KEGG or MetaCyc, so a group may be only a fragment of its pathway.

- NAD+ + NADPH => NADH + NADP+ in the cytosol. NAD transhydrogenase (EC 1.6.1.1, 1.6.1.2, 1.6.1.3), encoded by NP_bin_50_GM000002 or (NP_bin_50_GM000002 and NP_bin_50_GM000954).
- 2 H+ [periplasm] + NADH [cytosol] + NADP+ [cytosol] => 2 H+ [cytosol] + NAD+ [cytosol] + NADPH [cytosol]. NAD(P) transhydrogenase (periplasm) (EC 1.6.1.1), encoded by NP_bin_50_GM000002 or (NP_bin_50_GM000002 and NP_bin_50_GM000954).
- H+ + NADPH + Oxidized thioredoxin => NADP+ + Reduced thioredoxin in the cytosol. Thioredoxin reductase (NADPH) (EC 1.6.4.5, 1.8.1.9), encoded by NP_bin_50_GM000416.
- Menaquinol 8 + 2 O2 => 2 H+ + Menaquinone 8 + 2 Superoxide anion in the cytosol. Quinol monooxygenase (menaquinol 8), no gene assigned.
- 4 H+ [cytosol] + Menaquinone 8 [cytosol] + NADH [cytosol] => 3 H+ [periplasm] + Menaquinol 8 [cytosol] + NAD+ [cytosol]. NADH dehydrogenase (menaquinone-8 & 3 protons) (periplasm) (EC 1.6.5.3), no gene assigned.